Cardiolipin Biosynthesis CL(i-12:0/i-16:0/a-21:0/i-18:0) (SMP0052439, PW053347)

Organism: Homo sapiens
Category: Disease

Reactions:
1. NADH + Dihydroxyacetone phosphate + Hydrogen Ion => NAD + Glycerol 3-phosphate; catalyst: Glycerol-3-phosphate dehydrogenase [NAD(+)], cytoplasmic (GPD1)
2. Isododecanoyl-CoA + Glycerol 3-phosphate => Coenzyme A + LPA(i-12:0/0:0); catalyst: Glycerol-3-phosphate acyltransferase 1, mitochondrial (GPAM)
3. LPA(i-12:0/0:0) + Isohexadecanoyl-CoA => Coenzyme A + PA(i-12:0/i-16:0); catalyst: 1-acyl-sn-glycerol-3-phosphate acyltransferase epsilon (AGPAT5)
4. Cytidine triphosphate + PA(i-12:0/i-16:0) => CDP-DG(i-12:0/i-16:0) + Pyrophosphate; catalyst: Phosphatidate cytidylyltransferase 2 (CDS2); EC 2.7.7.41
5. CDP-DG(i-12:0/i-16:0) + Glycerol 3-phosphate => Cytidine monophosphate + PGP(i-12:0/i-16:0); catalyst: CDP-diacylglycerol--glycerol-3-phosphate 3-phosphatidyltransferase, mitochondrial (PGS1); EC 2.7.8.5
6. Water + PGP(i-12:0/i-16:0) => PG(i-12:0/i-16:0) + Phosphate; catalyst: Phosphatidylglycerophosphatase and protein-tyrosine phosphatase 1 (PTPMT1)
7. PG(i-12:0/i-16:0) + CDP-DG(a-21:0/i-18:0) => Cytidine monophosphate + CL(i-12:0/i-16:0/a-21:0/i-18:0); catalyst: Cardiolipin synthase (CRLS1)

Linked pathways:
Glycolysis via Dihydroxyacetone phosphate

Proteins:
Phosphatidate cytidylyltransferase 2 (CDS2, O95674); Cardiolipin synthase (CRLS1, Q9UJA2); CDP-diacylglycerol--glycerol-3-phosphate 3-phosphatidyltransferase, mitochondrial (PGS1, Q32NB8); Glycerol-3-phosphate acyltransferase 1, mitochondrial (GPAM, Q9HCL2); Glycerol-3-phosphate dehydrogenase [NAD(+)], cytoplasmic (GPD1, P21695); Phosphatidylglycerophosphatase and protein-tyrosine phosphatase 1 (PTPMT1, Q8WUK0); 1-acyl-sn-glycerol-3-phosphate acyltransferase epsilon (AGPAT5, Q9NUQ2)

Metabolites:
CDP-DG(a-21:0/i-18:0); CDP-DG(i-12:0/i-16:0); CL(i-12:0/i-16:0/a-21:0/i-18:0); Coenzyme A; Cytidine monophosphate; Cytidine triphosphate; Dihydroxyacetone phosphate; Glycerol 3-phosphate; Hydrogen Ion; Isododecanoyl-CoA; Isohexadecanoyl-CoA; LPA(i-12:0/0:0); NAD; NADH; PA(i-12:0/i-16:0); PG(i-12:0/i-16:0); PGP(i-12:0/i-16:0); Phosphate; Pyrophosphate; Water

Summary:
Cardiolipin (CL) is an important component of the inner mitochondrial membrane where it constitutes about 20% of the total lipid composition. It is essential for the optimal function of numerous enzymes that are involved in mitochondrial energy metabolism. (Wikipedia) Cardiolipin biosynthesis occurs mainly in the mitochondria, but there also exists an alternative synthesis route for CDP-diacylglycerol that takes place in the endoplasmic reticulum. This second route may supplement this pathway. All membrane-localized enzymes are coloured dark green in the image. First, dihydroxyacetone phosphate (or glycerone phosphate) from glycolysis is used by the cytosolic enzyme glycerol-3-phosphate dehydrogenase [NAD(+)] to synthesize sn-glycerol 3-phosphate. Second, the mitochondrial outer membrane enzyme glycerol-3-phosphate acyltransferase esterifies an acyl-group to the sn-1 position of sn-glycerol 3-phosphate to form 1-acyl-sn-glycerol 3-phosphate (lysophosphatidic acid or LPA). Third, the enzyme 1-acyl-sn-glycerol-3-phosphate acyltransferase converts LPA into phosphatidic acid (PA or 1,2-diacyl-sn-glycerol 3-phosphate) by esterifying an acyl-group to the sn-2 position of the glycerol backbone. PA is then transferred to the inner mitochondrial membrane to continue cardiolipin synthesis. Fourth, magnesium-dependent phosphatidate cytidylyltransferase catalyzes the conversion of PA into CDP-diacylglycerol. Fifth, CDP-diacylglycerol--glycerol-3-phosphate 3-phosphatidyltransferase synthesizes phosphatidylglycerophosphate (PGP). Sixth, phosphatidylglycerophosphatase and protein-tyrosine phosphatase dephosphorylates PGP to form phosphatidylglycerol (PG). Last, cardiolipin synthase catalyzes the synthesis of cardiolipin by transferring a phosphatidyl group from a second CDP-diacylglycerol to PG. It requires a divalent metal cation cofactor. Newly synthesized cardiolipins undergo remodeling, a process carried out by the enzyme tafazzin. A mutated tafazzin gene disrupts this post-synthetic remodeling and causes Barth syndrome (BTHS), an X-linked human disease (PMID: 16973164). BTHS patients seem to lack acyl specificity and consequently, many potential cardiolipin species can exist (PMID: 16226238).

References:
PMID 16678169, PMID 21173190, PMID 22409430, PMID 18238778, PMID 16460752, PMID 24549054, PMID 7772607, PMID 14702039, PMID 17974005